Path2Models BMID000000141168: Inositol phosphate metabolism
Organism: Acidithiobacillus caldus (strain SM-1)
6 reactions and 7 genes.
The model assigns no subsystems; reactions are grouped by the KEGG pathway of their KEGG reaction, so a group may be only a fragment of its pathway. Arrows are two-way because the pipeline did not curate directions.

reaction | equation | compartment | EC | gene rule | PMID
D-glyceraldehyde-3-phosphate aldose-ketose-isomerase | glycerone phosphate ⇌ D-glyceraldehyde 3-phosphate | intracellular | 5.3.1.1 | tpiA or MetaCyc_GJBS_2578_MONOMER | -
1D-myo-Inositol 4-phosphate phosphohydrolase | H2O + 1D-myo-inositol 4-phosphate(2-) ⇌ myo-inositol + phosphate | intracellular | 3.1.3.25 | ATC_RS00335 or ATC_RS04085 or MetaCyc_GJBS_69_MONOMER | -
1D-myo-Inositol 3-phosphate phosphohydrolase | H2O + 1D-myo-inositol 3-phosphate(2-) ⇌ myo-inositol + phosphate | intracellular | 3.1.3.25 | ATC_RS00335 or ATC_RS04085 or MetaCyc_GJBS_69_MONOMER or MetaCyc_GJBS_837_MONOMER | -
1D-myo-Inositol 1-phosphate phosphohydrolase | H2O + 1D-myo-inositol 1-phosphate(2-) ⇌ myo-inositol + phosphate | intracellular | 3.1.3.25 | ATC_RS00335 or ATC_RS04085 or MetaCyc_GJBS_837_MONOMER | -
3-Oxopropanoate:NAD+ oxidoreductase (decarboxylating, CoA-acetylating) | CoA + 3-oxopropanoate + NAD(+) ⇌ NADH(2-) + CO(2) + acetyl-CoA(4-) | intracellular | 1.2.1.-, 1.2.1.18, 1.2.1.27 | MetaCyc_GJBS_963_MONOMER | -
1D-myo-inositol-3-phosphate lyase (isomerizing) | beta-D-glucose 6-phosphate(2-) ⇌ 1D-myo-inositol 3-phosphate(2-) | intracellular | 5.5.1.4 | - | -

Genes: tpiA, MetaCyc_GJBS_2578_MONOMER, ATC_RS00335, ATC_RS04085, MetaCyc_GJBS_69_MONOMER, MetaCyc_GJBS_837_MONOMER, MetaCyc_GJBS_963_MONOMER